One subsystem of AGORA2 Actinomyces naeslundii str Howell 279, a genome-scale metabolic model of Actinomyces naeslundii str Howell 279, version 2.01: 16 reactions and 7 genes.

1. Hydroxybenzoate octaprenyltransferase, EC 2.5.1.39
   4-hydroxybenzoate + all-trans-Octaprenyl diphosphate -> 3-Octaprenyl-4-hydroxybenzoate + Diphosphate  (cytosol)

2. Octaprenyl-hydroxybenzoate decarboxylase, EC 4.1.1.-
   3-Octaprenyl-4-hydroxybenzoate + H+ -> 2-Octaprenylphenol + CO2  (cytosol)

3. 2-Octaprenylphenol hydroxylase (anaerobic)
   2-Octaprenylphenol + 2 ATP + 3 H2O + NAD+ -> 2-Octaprenyl-6-hydroxyphenol + 2 ADP + 3 H+ + NADH + 2 phosphate  (cytosol)

4. 2-octaprenyl-6-hydroxyphenol methylase, EC 2.1.1.222, 2.1.1.64
   2-Octaprenyl-6-hydroxyphenol + S-Adenosyl-L-methionine -> 2-Octaprenyl-6-methoxyphenol + S-Adenosyl-L-homocysteine + H+  (cytosol)

5. 2-octaprenyl-6-methoxyphenol hydroxylase (anaerobic), EC 1.14.13.-
   2-Octaprenyl-6-methoxyphenol + 2 ATP + 3 H2O + NAD+ -> 2-Octaprenyl-6-methoxy-1,4-benzoquinol + 2 ADP + 3 H+ + NADH + 2 phosphate  (cytosol)

6. 2-Octaprenyl-6-methoxy-benzoquinol methylase, EC 2.1.1.201
   2-Octaprenyl-6-methoxy-1,4-benzoquinol + S-Adenosyl-L-methionine -> 2-Octaprenyl-3-methyl-6-methoxy- 1,4-benzoquinol + S-Adenosyl-L-homocysteine + H+  (cytosol)

7. 2-Octaprenyl-3-methyl-6-methoxy-1,4-benzoquinol hydroxylase (anaerobic), EC 1.14.13.-
   2-Octaprenyl-3-methyl-6-methoxy- 1,4-benzoquinol + 2 ATP + 3 H2O + NAD+ -> 2-Octaprenyl-3-methyl-5-hydroxy-6-methoxy-1,4-benzoquinol + 2 ADP + 3 H+ + NADH + 2 phosphate  (cytosol)

8. 3-Dimethylubiquinonol 3-methyltransferase, EC 2.1.1.64
   2-Octaprenyl-3-methyl-5-hydroxy-6-methoxy-1,4-benzoquinol + S-Adenosyl-L-methionine -> S-Adenosyl-L-homocysteine + H+ + Ubiquinol-8  (cytosol)

9. S-adenosylmethione:2-demthylmenaquinone methyltransferase (menaquinone 8)
   2-Demethylmenaquinone 8 + S-Adenosyl-L-methionine <-> S-Adenosyl-L-homocysteine + H+ + Menaquinone 8  (cytosol)
   Genes: g.24325.CDS.1523

10. 2-heptaprenyl-1,4-naphthoquinone methyltransferase (EC 2.1.1.163), EC 2.1.1.-
   S-Adenosyl-L-methionine + Demethylphylloquinone <-> S-Adenosyl-L-homocysteine + H+ + phylloquinone  (cytosol)
   Genes: g.24325.CDS.1523

11. isochorismate synthase, EC 5.4.99.6
   chorismate <-> Isochorismate  (cytosol)
   Genes: 1115803.3.1291.peg

12. 2-succinyl-5-enolpyruvyl-6-hydroxy-3-cyclohexene-1-carboxylic-acid synthase, EC 2.2.1.9
   2-Oxoglutarate + H+ + Isochorismate -> 2-Succinyl-5-enolpyruvyl-6-hydroxy-3-cyclohexene-1-carboxylate + CO2  (cytosol)
   Genes: 1115803.3.1293.peg

13. O-succinylbenzoate-CoA synthase, EC 4.2.1.-
   2-Succinyl-6-hydroxy-2,4-cyclohexadiene-1-carboxylate -> H2O + o-Succinylbenzoate  (cytosol)
   Genes: 1115803.3.1294.peg

14. o-succinylbenzoate-CoA ligase, EC 6.2.1.26
   ATP + CoA + o-Succinylbenzoate -> AMP + Diphosphate + O-Succinylbenzoyl-CoA  (cytosol)
   Genes: 1115803.3.2057.peg

15. naphthoate synthase, EC 4.1.3.36
   O-Succinylbenzoyl-CoA -> CoA + 1,4-Dihydroxy-2-naphthoate  (cytosol)
   Genes: 1115803.3.2642.peg

16. 1,4-dihydroxy-2-naphthoate octaprenyltransferase
   1,4-Dihydroxy-2-naphthoate + all-trans-Octaprenyl diphosphate -> 2-Demethylmenaquinone 8 + CO2 + H+ + Diphosphate  (cytosol)
   Genes: 1115803.3.2060.peg

Subsystem: Ubiquinone and other terpenoid-quinone biosynthesis